997872.3 (emmamglass/ProbioticsAndWomensHealth): Purine metabolism
Organism: Atopobium minutum 10063974
66 reactions and 71 genes.
The model file names no subsystems; reactions are grouped by the subsystem or pathway that their identifiers have in BiGG, VMH, KEGG or MetaCyc, so a group may be only a fragment of its pathway.
The model names genes by KEGG entries, such as ols:Olsu_0036. These are probably homologs, not this organism's own genes.

1. Glutamine Ribosylpyrophosphate 5-Phosphate Amidotransferase, EC 2.4.2.14
   PRPP + H2O + L-Glutamine => PPi + 5-Phosphoribosylamine + L-Glutamate + H+  (cytosol)
   Genes: ols:Olsu_0036

2. Phosphoribosylglycinamide Synthetase, EC 6.3.4.13
   ATP + Glycine + 5-Phosphoribosylamine => GAR + ADP + Phosphate + H+  (cytosol)
   Genes: pcat:Pcatena_00200

3. Phosphoribosylglycinamide Formyltransferase, EC 2.1.2.2
   10-Formyltetrahydrofolate + GAR <=> H+ + Tetrahydrofolate + N-Formyl-GAR  (cytosol)
   Genes: olo:ADJ70_05880

4. 10-Formyltetrahydrofolate:5'-phosphoribosyl-5-amino-4-, EC 2.1.2.3
   10-Formyltetrahydrofolate + AICAR <=> FAICAR + Tetrahydrofolate  (cytosol)
   Genes: pcat:Pcatena_01050

5. IMP 1,2-hydrolase (decyclizing), EC 2.1.2.3, 3.5.4.10
   FAICAR => H2O + IMP  (cytosol)
   Genes: pcat:Pcatena_01050

6. IMP dehydrogenase, EC 1.1.1.205
   H2O + NAD + IMP <=> NADH + H+ + XMP  (cytosol)
   Genes: nfn:NFRAN_0763 or ols:Olsu_1037

7. Gmp Synthetase, EC 6.3.4.1, 6.3.5.2
   ATP + NH3 + XMP => PPi + AMP + 3 H+ + GMP  (cytosol)
   Genes: apv:Apar_0189

8. 5'-AMP nucleotidase, EC 3.1.3.5
   H2O + GMP <=> Guanosine + Phosphate  (cytosol)
   Genes: bih:BIP78_1623 or ahk:NCTC10172_00495 or gpa:GPA_27650

9. Guanylate Kinase, EC 2.7.4.8
   ATP + H+ + GMP <=> ADP + GDP  (cytosol)
   Genes: plan:A1s21148_03735 or ols:Olsu_0986

10. GMP synthase, EC 6.3.5.2
   H2O + ATP + L-Glutamine + XMP => PPi + AMP + L-Glutamate + 3 H+ + GMP  (cytosol)
   Genes: apv:Apar_0189

11. Xanthosine 5'-Phosphate Phosphohydrolase, EC 3.1.3.5
   H2O + XMP => Xanthosine + Phosphate  (cytosol)
   Genes: bih:BIP78_1623 or ahk:NCTC10172_00495 or gpa:GPA_27650

12. 5'-AMP nucleotidase, EC 3.1.3.5, 3.1.3.99
   H2O + IMP <=> Inosine + Phosphate  (cytosol)
   Genes: bih:BIP78_1623 or ahk:NCTC10172_00495 or gpa:GPA_27650

13. ADENYLOSUCCINATE-SYNTHASE-RXN, EC 6.3.4.4
   GTP + L-Aspartate + IMP => Phosphate + GDP + 2 H+ + Adenylosuccinate  (cytosol)
   Genes: apv:Apar_0025

14. 6-N-(1,2-dicarboxyethyl)AMP AMP-lyase, EC 4.3.2.2
   Adenylosuccinate <=> AMP + Fumarate  (cytosol)
   Genes: ols:Olsu_1764

15. 6-N-(1,2-Dicarboxyethyl)Amp Amp-Lyase, EC 4.3.2.2
   SAICAR <=> Fumarate + AICAR  (cytosol)
   Genes: ols:Olsu_1764

16. Phosphoribosylformylglycinamidine Synthase, EC 6.3.5.3
   N-Formyl-GAR + H2O + ATP + L-Glutamine => ADP + Phosphate + L-Glutamate + H+ + 5'-Phosphoribosylformylglycinamidine  (cytosol)
   Genes: eyy:EGYY_03910

17. Phosphoribosylformylglycinamidine Cyclo-Ligase, EC 6.3.3.1
   5'-Phosphoribosylformylglycinamidine + ATP <=> AIR + ADP + Phosphate + H+  (cytosol)
   Genes: clt:CM240_2724 or apv:Apar_0034 or ruk:A4V00_16220

18. 2'-Deoxyguanosine 5'-diphosphate:oxidized-thioredoxin, EC 1.17.4.1
   GDP + trdrd <=> dGDP + H2O + trdox  (cytosol)
   Genes: cbac:JI75_00570 or cbac:JI75_00565 or mej:Q7A_1864

19. dATP:pyruvate O2-phosphotransferase, EC 2.7.1.40
   Phosphoenolpyruvate + H+ + dGDP <=> Pyruvate + dGTP  (cytosol)
   Genes: apv:Apar_1040

20. GTP:pyruvate 2-O-phosphotransferase, EC 2.7.1.40
   GDP + Phosphoenolpyruvate + H+ <=> Pyruvate + GTP  (cytosol)
   Genes: apv:Apar_1040

21. dATP:pyruvate 2-O-phosphotransferase, EC 2.7.1.40
   Phosphoenolpyruvate + H+ + dADP <=> dATP + Pyruvate  (cytosol)
   Genes: apv:Apar_1040

22. 2'-Deoxyguanosine 5'-triphosphate diphosphohydrolase, EC 3.6.1.-, 3.6.1.19
   dGTP + H2O => dGMP + PPi + 2 H+  (cytosol)
   Genes: gct:GC56T3_0826 or apv:Apar_0166

23. 2'-Deoxyguanosine 5'-monophosphate phosphohydrolase, EC 3.1.3.5
   H2O + dGMP => Deoxyguanosine + Phosphate  (cytosol)
   Genes: bih:BIP78_1623 or ols:Olsu_0364 or ahk:NCTC10172_00495 or gpa:GPA_27650

24. dGTP triphosphohydrolase, EC 3.1.5.1
   H2O + dGTP <=> Deoxyguanosine + H+ + Triphosphate  (cytosol)
   Genes: pcat:Pcatena_08350 or apv:Apar_0451

25. Dgmp Phosphotransferase, EC 2.7.4.12, 2.7.4.8
   ATP + H+ + dGMP <=> ADP + dGDP  (cytosol)
   Genes: plan:A1s21148_03735 or ols:Olsu_0986

26. 2'-Deoxyadenosine 5'-diphosphate:oxidized-thioredoxin, EC 1.17.4.1
   ADP + trdrd <=> dADP + H2O + trdox  (cytosol)
   Genes: cbac:JI75_00570 or cbac:JI75_00565 or mej:Q7A_1864

27. Atp:Damp Phosphotransferase, EC 2.7.4.11, 2.7.4.3
   ATP + H+ + dAMP <=> ADP + dADP  (cytosol)
   Genes: pcat:Pcatena_02220

28. 2'-Deoxyinosine-5'-triphosphate pyrophosphohydrolase, EC 3.6.1.-, 3.6.1.19
   dITP + H2O => dIMP + PPi + 2 H+  (cytosol)
   Genes: gct:GC56T3_0826 or apv:Apar_0166

29. XTP pyrophosphohydrolase, EC 3.6.1.-, 3.6.1.19, 3.6.1.66
   XTP + H2O => XMP + PPi + 2 H+  (cytosol)
   Genes: gct:GC56T3_0826 or apv:Apar_0166

30. GTP diphosphohydrolase (diphosphate-forming), EC 3.6.1.19, 3.6.1.8
   H2O + GTP => GMP + PPi + 2 H+  (cytosol)
   Genes: gct:GC56T3_0826 or roo:G5S37_30000 or apv:Apar_0166

31. Inosine 5'-triphosphate pyrophosphohydrolase, EC 3.6.1.-, 3.6.1.19, 3.6.1.8
   H2O + ITP => IMP + PPi + 2 H+  (cytosol)
   Genes: gct:GC56T3_0826 or roo:G5S37_30000 or apv:Apar_0166

32. Gtp Diphosphokinase, EC 2.7.6.5
   ATP + GTP <=> Guanosine 5'-triphosphate,3'-diphosphate + AMP + 2 H+  (cytosol)
   Genes: srat:FY406_08295 or ols:Olsu_0736

33. Guanosine-5'-Triphosphate,3'-Diphosphate Pyrophosphatase, EC 3.6.1.11, 3.6.1.40
   H2O + Guanosine 5'-triphosphate,3'-diphosphate => Phosphate + H+ + Guanosine 3',5'-bis(diphosphate)  (cytosol)
   Genes: pcat:Pcatena_01580

34. Guanosine-3',5'-bis(diphosphate) 3'-pyrophosphohydrolase, EC 3.1.7.2
   Guanosine 3',5'-bis(diphosphate) + H2O => PPi + GDP  (cytosol)
   Genes: ral:Rumal_2551 or ols:Olsu_0736

35. Diphosphate 5-Phospho-Alpha-D-Ribosyltransferase, EC 2.4.2.22, 2.4.2.7, 2.4.2.8
   Guanine + PRPP => PPi + H+ + GMP  (cytosol)
   Genes: syf:Synpcc7942_2454 or pcat:Pcatena_15440 or pcat:Pcatena_07860

36. 1-(5'-Phosphoribosyl)-5-Amino-4-Imidazolecarboxamide:Pyrophosphate Phosphoribosyltransferase, EC 2.4.2.7
   5-Amino-4-imidazolecarboxyamide + PRPP => AICAR + PPi + H+  (cytosol)
   Genes: syf:Synpcc7942_2454 or pcat:Pcatena_07860

37. Sulfate Adenylyltransferase, EC 2.7.7.4
   PPi + APS => Sulfate + ATP  (cytosol)
   Genes: pmob:HG718_01310 or cad:Curi_c25190 or boi:BLM15_06860 or rpe:RPE_1761 or nio:NITINOP_1277 or bob:GN304_01215

38. Adenylylsulfate Kinase, EC 2.7.1.25
   ATP + APS <=> ADP + 3-phosphoadenylylsulfate + H+  (cytosol)
   Genes: pmob:HG718_01310 or cad:Curi_c25190 or boi:BLM15_06860 or rpe:RPE_1761 or nio:NITINOP_1277 or bob:GN304_01215

39. 3.6.4.9-RXN, EC 3.6.1.15, 3.6.1.3, 3.6.1.5
   H2O + ATP => ADP + Phosphate + H+  (cytosol)
   Genes: sniv:SFSGTM_30360 or aaxa:NCTC10138_00241 or spae:E2C16_12540 or roo:G5S37_30000 or saf:SULAZ_1426 or ols:Olsu_1341

40. Adenylate Cyclase, Nucleus, EC 4.6.1.1
   ATP => PPi + H+ + cAMP  (cytosol)
   Genes: aba:Acid345_2395 or msl:Msil_1887 or rhl:LPU83_pLPU83d0820 or rrs:RoseRS_2694 or len:LEP3755_10520 or spkc:KC8_06955 or rca:Rcas_2253 or rga:RGR602_CH00817 or lbo:LBWT_16550 or bof:FQV39_14950 or emx:FKV68_21460 or ter:Tery_3412

41. Adenosine 3',5'-Phosphate 5'-Nucleotidohydrolase, Nucleus, EC 3.1.4.17, 3.1.4.53
   cAMP + H2O => AMP + H+  (cytosol)
   Genes: eio:H9L01_08020

42. Guanylate Cyclase, Nucleus, EC 4.6.1.1, 4.6.1.2
   GTP => cGMP + PPi + H+  (cytosol)
   Genes: aba:Acid345_2395 or msl:Msil_1887 or rhl:LPU83_pLPU83d0820 or rrs:RoseRS_2694 or len:LEP3755_10520 or spkc:KC8_06955 or rca:Rcas_2253 or rga:RGR602_CH00817 or lbo:LBWT_16550 or bof:FQV39_14950 or emx:FKV68_21460 or ter:Tery_3412

43. ATP Pyrophosphatase, EC 3.6.1.8
   H2O + ATP => PPi + AMP + 2 H+  (cytosol)
   Genes: roo:G5S37_30000

44. APS:ATP adenylyltransferase, EC 2.7.7.53
   ATP + APS => AppppA + Sulfate + H+  (cytosol)
   Genes: apb:SAR116_1362

45. Bis(5'-Nucleosyl)-Tetraphosphatase (Symmetrical), EC 3.6.1.41
   H2O + AppppA <=> 2 ADP  (cytosol)
   Genes: cend:EGQ50_01230

46. ADP:ATP adenylyltransferase, EC 2.7.7.53
   ATP + ADP => Phosphate + H+ + AppppA  (cytosol)
   Genes: apb:SAR116_1362

47. Xmp:Pyrophosphate Phosphoribosyltransferase, EC 2.4.2.22, 2.4.2.8
   XAN + PRPP => PPi + H+ + XMP  (cytosol)
   Genes: pcat:Pcatena_15440

48. 5'-Nucleotidase, EC 3.1.3.5
   H2O + AMP => Adenosine + Phosphate  (cytosol)
   Genes: bih:BIP78_1623 or ahk:NCTC10172_00495 or gpa:GPA_27650

49. Purine Nucleoside Phosphorylase, EC 2.4.2.1
   Phosphate + Adenosine <=> Adenine + Ribose 1-phosphate  (cytosol)
   Genes: capr:EQM14_12430 or ols:Olsu_1422

50. ADENPRIBOSYLTRAN-RXN, EC 2.4.2.7, 2.4.2.8
   Adenine + PRPP => PPi + AMP + H+  (cytosol)
   Genes: syf:Synpcc7942_2454 or pcat:Pcatena_15440 or pcat:Pcatena_07860

51. Adenine aminohydrolase, EC 3.5.4.2
   H2O + H+ + Adenine <=> HYXN + NH3  (cytosol)
   Genes: ols:Olsu_1731

52. Hypoxanthine Phosphoribosyltransferase, EC 2.4.2.8
   PRPP + HYXN => PPi + H+ + IMP  (cytosol)
   Genes: pcat:Pcatena_15440

53. Inosine:Phosphate Alpha-D-Ribosyltransferase, EC 2.4.2.1, 2.4.2.15
   HYXN + Ribose 1-phosphate => Phosphate + Inosine  (cytosol)
   Genes: capr:EQM14_12430 or ols:Olsu_1422

54. Deoxyinosine:orthophosphate ribosyltransferase, EC 2.4.2.1, 2.4.2.4
   HYXN + deoxyribose-1-phosphate => Deoxyinosine + Phosphate  (cytosol)
   Genes: capr:EQM14_12430 or ols:Olsu_1422

55. Deoxyadenosine:orthophosphate ribosyltransferase, EC 2.4.2.1
   Adenine + deoxyribose-1-phosphate => Phosphate + Deoxyadenosine  (cytosol)
   Genes: capr:EQM14_12430 or ols:Olsu_1422

56. Amp Phosphoribohydrolase, EC 3.2.2.4
   H2O + AMP <=> alpha-D-Ribose 5-phosphate + Adenine  (cytosol)
   Genes: ege:EM595_2836

57. Xanthosine:Orthophosphate Ribosyltransferase, EC 2.4.2.-, 2.4.2.1
   XAN + Ribose 1-phosphate => Phosphate + Xanthosine  (cytosol)
   Genes: capr:EQM14_12430 or ols:Olsu_1422

58. Purine Nucleoside Phosphorylase, EC 2.4.2.1, 2.4.2.15
   Guanine + Ribose 1-phosphate => Phosphate + Guanosine  (cytosol)
   Genes: capr:EQM14_12430 or ols:Olsu_1422

59. 2'-Deoxyadenosine 5'-monophosphate phosphohydrolase, EC 3.1.3.5
   dAMP + H2O => Deoxyadenosine + Phosphate  (cytosol)
   Genes: bih:BIP78_1623 or ols:Olsu_0364 or ahk:NCTC10172_00495 or gpa:GPA_27650

60. Phosphoribosylaminoimidazole-Succinocarboxamide Synthetase, EC 6.3.2.6
   5'-Phosphoribosyl-4-carboxy-5-aminoimidazole + ATP + L-Aspartate => ADP + Phosphate + 2 H+ + SAICAR  (cytosol)
   Genes: apv:Apar_1347

61. Deoxyguanosine:orthophosphate ribosyltransferase, EC 2.4.2.1, 2.4.2.4
   Guanine + deoxyribose-1-phosphate => Phosphate + Deoxyguanosine  (cytosol)
   Genes: capr:EQM14_12430 or ols:Olsu_1422

62. Urate,Nadh:Oxygen Oxidoreductase (5-Hydroxyisourate Forming), EC 1.14.13.113
   Urate + NADH + O2 + H+ => 5-Hydroxyisourate + H2O + NAD  (cytosol)
   Genes: kgy:EHF36_08190

63. Adenylokinase, EC 2.7.4.3
   ATP + AMP + H+ <=> 2 ADP  (cytosol)
   Genes: pcat:Pcatena_02220

64. ATP:carbamate phosphotransferase, EC 2.7.2.2
   ADP + 2 H+ + Carbamoylphosphate => ATP + CO2 + NH3  (cytosol)
   Genes: olo:ADJ70_06615

65. Adp-Ribose Pyrophosphatase, EC 3.6.1.-, 3.6.1.13, 3.6.1.21
   ADPribose + H2O => AMP + 2 H+ + ribose-5-phosphate  (cytosol)
   Genes: ols:Olsu_0031

66. 5-carboxyamino-1-(5-phospho-D-ribosyl)imidazole carboxymutase, EC 5.4.99.18
   5'-Phosphoribosyl-4-carboxy-5-aminoimidazole => 5-phosphoribosyl-5-carboxyaminoimidazole + H+  (cytosol)
   Genes: pcat:Pcatena_00250